4-sulfocatechol degradation in an organism or community that the file does not name
Subsystem of Cecum.out.p_ctg.gfa.seq.fa.len.circular.fa.009 (ParkinsonLab/ChickenGIT_modeling), a genome-scale metabolic model of an organism or community that the file does not name. It holds 3 reactions and 1 gene.

1. 3-oxoadipate:NAD+ oxidoreductase, EC 1.3.1.32
   H+ + NADH + Maleylacetate → NAD + 3-Oxoadipate  (cytosol)
   Genes: Cecum_out_p_ctg_gfa_seq_fa_len_circular__186080_184671

2. 3-oxoadipate:NADP+ oxidoreductase, EC 1.3.1.32
   H+ + NADPH + Maleylacetate → NADP + 3-Oxoadipate  (cytosol)
   Genes: Cecum_out_p_ctg_gfa_seq_fa_len_circular__186080_184671

3. maleylacetate reductase, EC 1.3.1.32
   H+ + NADH + 5-Methylmaleylacetate → NAD + 2-Methyl-3-oxoadipate  (cytosol)
   Genes: Cecum_out_p_ctg_gfa_seq_fa_len_circular__186080_184671